Path2Models BMID000000142541: Glycerolipid metabolism
Organism: Blattabacterium sp. (Blatta orientalis) str. Tarazona
3 reactions and 2 genes.
The model assigns no subsystems; reactions are grouped by the KEGG pathway of their KEGG reaction, so a group may be only a fragment of its pathway. Arrows are two-way because the pipeline did not curate directions.

1. acyl-CoA:1-acyl-sn-glycerol-3-phosphate 2-O-acyltransferase (MNXR7806_i), EC 2.3.1.51
   a 1,2-diacylglycerol-3-phosphate + CoA ⇌ 1-acyl-sn-glycerol 3-phosphate + acyl-CoA  (intracellular)
   Genes: BLBBOR_505
   KEGG R02241

2. ATP:glycerol 3-phosphotransferase (MNXR2771_i), EC 2.7.1.30
   H(+) + sn-glycerol 3-phosphate(2-) + ADP ⇌ ATP + alditol  (intracellular)
   Genes: BLBBOR_455
   KEGG R00847

3. sn-glycerol-3-phosphate phosphohydrolase (MNXR2452_i), EC 3.1.3.21
   H2O + sn-glycerol 3-phosphate(2-) ⇌ alditol + phosphate  (intracellular)
   Genes: BLBBOR_455
   KEGG R00841

Genes: BLBBOR_505, BLBBOR_455